Glutathione metabolism in Faecalibacterium prausnitzii 8 (metagenomic species pangenome msp_0345)
Subsystem of Gut microbiome atlas model msp_0345, a genome-scale metabolic model of Faecalibacterium prausnitzii 8 (metagenomic species pangenome msp_0345). It holds 4 reactions.
The model file names no subsystems; reactions are grouped by the subsystem or pathway that their identifiers have in BiGG, VMH, KEGG or MetaCyc, so a group may be only a fragment of its pathway.

- NADP + Isocitrate => NADPH + CO2 + 2-Oxoglutarate in the cytosol. Isocitrate:NADP+ oxidoreductase (decarboxylating) (EC 1.1.1.42), no gene assigned.
- H2O + GSH <=> L-Glutamate + Cys-Gly in the cytosol. glutathione hydralase (periplasmic) (EC 2.3.2.2, 3.4.11.4), no gene assigned.
- H2O + Cys-Gly <=> Glycine + L-Cysteine in the cytosol. membrane alanyl aminopeptidase (EC 3.4.11.2, 3.4.11.1, 3.4.11.23, 3.4.13.3), no gene assigned.
- S-Adenosylmethioninamine + Cadaverine => H+ + 5-Methylthioadenosine + Aminopropylcadaverine in the cytosol. S-adenosylmethioninamine:cadaverine 3-aminopropyltransferase (EC 2.5.1.16), no gene assigned.